Cardiolipin Biosynthesis CL(20:4(5Z,8Z,11Z,14Z)/14:0/20:4(5Z,8Z,11Z,14Z)/18:1(9Z)) (SMP0307833)

Organism: Mus musculus
Category: Metabolite Pathway / Metabolic

Summary:
Cardiolipin (CL) is an important component of the inner mitochondrial membrane where it constitutes about 20% of the total lipid composition. It is essential for the optimal function of numerous enzymes that are involved in mitochondrial energy metabolism (Wikipedia). Cardiolipin biosynthesis occurs mainly in the mitochondria, but there also exists an alternative synthesis route for CDP-diacylglycerol that takes place in the endoplasmic reticulum. This second route may supplement this pathway. All membrane-localized enzymes are coloured dark green in the image. First, dihydroxyacetone phosphate (or glycerone phosphate) from glycolysis is used by the cytosolic enzyme glycerol-3-phosphate dehydrogenase [NAD(+)] to synthesize sn-glycerol 3-phosphate. Second, the mitochondrial outer membrane enzyme glycerol-3-phosphate acyltransferase esterifies an acyl-group to the sn-1 position of sn-glycerol 3-phosphate to form 1-acyl-sn-glycerol 3-phosphate (lysophosphatidic acid or LPA). Third, the enzyme 1-acyl-sn-glycerol-3-phosphate acyltransferase converts LPA into phosphatidic acid (PA or 1,2-diacyl-sn-glycerol 3-phosphate) by esterifying an acyl-group to the sn-2 position of the glycerol backbone. PA is then transferred to the inner mitochondrial membrane to continue cardiolipin synthesis. Fourth, magnesium-dependent phosphatidate cytidylyltransferase catalyzes the conversion of PA into CDP-diacylglycerol. Fifth, CDP-diacylglycerol--glycerol-3-phosphate 3-phosphatidyltransferase synthesizes phosphatidylglycerophosphate (PGP). Sixth, phosphatidylglycerophosphatase and protein-tyrosine phosphatase dephosphorylates PGP to form phosphatidylglycerol (PG). Last, cardiolipin synthase catalyzes the synthesis of cardiolipin by transferring a phosphatidyl group from a second CDP-diacylglycerol to PG. It requires a divalent metal cation cofactor.

Reactions among these elements:
1. Dihydroxyacetone phosphate + NADH => Glycerol 3-phosphate + NAD; catalysed by Glycerol-3-phosphate dehydrogenase [NAD(+)], cytoplasmic (Gpd1)
2. Arachidonyl-CoA + Glycerol 3-phosphate => Coenzyme A + LysoPA(20:4(5Z,8Z,11Z,14Z)/0:0); catalysed by Glycerol-3-phosphate acyltransferase (Gpam)

Proteins:
Glycerol-3-phosphate dehydrogenase [NAD(+)], cytoplasmic (Gpd1, P13707); Glycerol-3-phosphate dehydrogenase [NAD(+)], cytoplasmic (Gpd1, Q5DTS5); 1-Acyl-sn-glycerol-3-phosphate acyltransferase epsilon (Agpat5, Q9D1E8); 1-acyl-sn-glycerol-3-phosphate acyltransferase epsilon (Agpat5, Q8CGN6); Phosphatidate cytidylyltransferase 2 (Cds2, Q99L43); Phosphatidate cytidylyltransferase 2 (Cds2, Q6NSU1); CDP-diacylglycerol--glycerol-3-phosphate 3-phosphatidyltransferase, mitochondrial (Pgs1, Q8BHF7); CDP-diacylglycerol--glycerol-3-phosphate 3-phosphatidyltransferase, mitochondrial (Pgs1, Q8R4R7); Phosphatidylglycerophosphatase and protein-tyrosine phosphatase 1 (Ptpmt1, Q66GT5); Phosphatidylglycerophosphatase and protein-tyrosine phosphatase 1 (Ptpmt1, Q9D622); Glycerol-3-phosphate acyltransferase; Cardiolipin synthase

Genes in the diagram:
Gpam, Crls1

Metabolites:
Arachidonyl-CoA; CDP-DG(20:4(5Z,8Z,11Z,14Z)/18:1(9Z)); Coenzyme A; Cytidine monophosphate; Cytidine triphosphate; Dihydroxyacetone phosphate; Glycerol 3-phosphate; Hydrogen Ion; LysoPA(20:4(5Z,8Z,11Z,14Z)/0:0); NAD; NADH; PA(20:4(5Z,8Z,11Z,14Z)/14:0); PG(16:0/16:0); Phosphate; Pyrophosphate; Tetradecanoyl-CoA ; Water

References:
PMID 3027100, PMID 3755721, PMID 3015943, PMID 1721057, PMID 16682971, PMID 16141072